Gut microbiome atlas model msp_0709, a genome-scale metabolic model of Firmicutes bacterium CAG:341 (metagenomic species pangenome msp_0709): subsystems with one or two reactions
The model file names no subsystems; reactions are grouped by the subsystem or pathway that their identifiers have in BiGG, VMH, KEGG or MetaCyc, so a group may be only a fragment of its pathway.

(aminomethyl)phosphonate degradation
- H2O + PPi → 2 Phosphate + 2 H+ in the cytosol. Pyrophosphate phosphohydrolase (EC 3.6.1.1), no gene assigned.

pyruvate fermentation to acetate and lactate I
- NAD + CoA + Pyruvate → NADH + CO2 + Acetyl-CoA in the cytosol. pyruvate:NAD+ 2-oxidoreductase (CoA-acetylating) (EC 1.2.4.1, 1.8.1.4, 2.3.1.12, 1.2.1.51), no gene assigned.

superoxide radicals degradation
- 2 O2- → O2 + H2O2 in the cytosol. Superoxide:superoxide oxidoreductase (EC 1.15.1.1), no gene assigned.

glucose and glucose-1-phosphate degradation
- H2O + Glucose-1-phosphate → Phosphate + D-Glucose + H+ in the cytosol. D-Glucose-1-phosphate phosphohydrolase (EC 3.1.3.10), no gene assigned.

Synthesis and degradation of ketone bodies
- HMG-CoA ⇌ Acetyl-CoA + Acetoacetate in the cytosol. (S)-3-Hydroxy-3-methylglutaryl-CoA acetoacetate-lyase (EC 4.1.3.4), no gene assigned.
- Succinyl-CoA + Acetoacetate ⇌ Succinate + Acetoacetyl-CoA in the cytosol. Succinyl-CoA:3-oxo-acid CoA-transferase (EC 2.8.3.5), no gene assigned.

superpathway of chorismate metabolism
- H2O + GTP → Formate + H+ + 7,8-Dihydroneopterin 3'-triphosphate in the cytosol. GTP 7,8-8,9-dihydrolase (EC 3.5.4.16), no gene assigned.

S-methyl-5-thio-alpha-D-ribose 1-phosphate degradation II
- MTTL + O-Acetyl-L-homoserine → Acetate + L-Methionine + H+ in the cytosol. O-Acetyl-L-homoserine acetate-lyase (adding methanethiol) (EC 2.5.1.49, 4.2.99.10), no gene assigned.

Tryptophan metabolism
- O2 + L-Tryptophan → H2O + CO2 + Indole-3-acetamide in the cytosol. L-Tryptophan:oxygen 2-oxidoreductase(decarboxylating) (EC 1.13.12.3), no gene assigned.

glycerol degradation V
- Phosphoenolpyruvate + Glycerone → Pyruvate + Glycerone-phosphate in the cytosol. Phosphoenolpyruvate:glycerone phosphotransferase (EC 2.7.1.121), no gene assigned.

choline-O-sulfate degradation
- H2O + Choline sulfate → Sulfate + H+ + Choline in the cytosol. Choline sulfate sulfohydrolase (EC 3.1.6.6), no gene assigned.

Carbon fixation in photosynthetic organisms
- D-fructose-6-phosphate + Glyceraldehyde3-phosphate ⇌ D-Xylulose5-phosphate + D-Erythrose4-phosphate in the cytosol. D-Fructose 6-phosphate:D-glyceraldehyde-3-phosphate glycolaldehyde (EC 2.2.1.1), no gene assigned.
- Sedoheptulose 1,7-bisphosphate ⇌ Glycerone-phosphate + D-Erythrose4-phosphate in the cytosol. Sedoheptulose 1,7-bisphosphate D-glyceraldehyde-3-phosphate-lyase (EC 4.1.2.13), no gene assigned.

succinoglycan biosynthesis
- UDP-galactose + Undecaprenylphosphate ⇌ UMP + alpha-D-Galactosyl-diphosphoundecaprenol in the cytosol. UDP galactose:undecaprenyl-phosphate galactose phosphotransferase (EC 2.7.8.6), no gene assigned.

D-arabinose degradation II
- D-Arabinose ⇌ D-Ribulose in the cytosol. D-Arabinose ketol-isomerase (EC 5.3.1.3), no gene assigned.

L-idonate degradation
- NADH + H+ + 5-Dehydrogluconate → NAD + GLCN in the cytosol. D-Gluconate:NAD+ 5-oxidoreductase (EC 1.1.1.69), no gene assigned.
- NADPH + H+ + 5-Dehydrogluconate → NADP + GLCN in the cytosol. D-Gluconate:NADP+ 5-oxidoreductase (EC 1.1.1.69), no gene assigned.

sedoheptulose bisphosphate bypass
- ATP + Sedoheptulose7-phosphate → ADP + Sedoheptulose 1,7-bisphosphate in the cytosol. ATP:Sedoheptulose 7-phosphate 1-phosphotransferase (EC 2.7.1.11), no gene assigned.

L-lysine biosynthesis I
- Pyruvate + L-Aspartate4-semialdehyde → 2 H2O + H+ + Dihydrodipicolinate in the cytosol. L-Aspartate-4-semialdehyde hydro-lyase (adding pyruvate and (EC 4.2.1.52), no gene assigned.

Cyanoamino acid metabolism
- H2O + (R)-Amygdalin → D-Glucose + (R)-Prunasin in the cytosol. amygdalin beta-glucosidase (EC 3.2.1.117), no gene assigned.
- H2O + (R)-Prunasin → D-Glucose + Mandelonitrile in the cytosol. (R)-Prunasin beta-D-glucohydrolase (EC 3.2.1.118), no gene assigned.

Phosphonate and phosphinate metabolism
- CTP + H+ + 2-Trimethylaminoethylphosphonate ⇌ PPi + CMP-2-trimethylaminoethylphosphonate in the cytosol. CTP:choline-phosphate cytidylyltransferase (EC 2.7.7.15), no gene assigned.
- Acetyl-CoA + Demethylphosphinothricin ⇌ CoA + N-Adpt in the cytosol. acetyl-CoA:demethylphosphinothricin N-acetyltransferase (EC 2.3.1.-, 2.3.1.183), no gene assigned.

glycocholate metabolism (bacteria)
- NADH + H+ + 3alpha,12alpha-Dihydroxy-7-oxo-5beta-cholanate → NAD + Cholate in the cytosol. 3alpha,7alpha,12alpha-Trihydroxy-5beta-cholanate:NAD+ (EC 1.1.1.159), no gene assigned.

methylglyoxal degradation VI
- NADH + H+ + D-Lactaldehyde → NAD + (R)-1,2-Propanediol in the cytosol. (R)-Propane-1,2-diol:NAD+ oxidoreductase (EC 1.1.1.77), no gene assigned.

L-cysteine degradation III
- HCN + Mercaptopyruvate ⇌ Pyruvate + H+ + Thiocyanate in the cytosol. 3-mercaptopyruvate:cyanide sulfurtransferase (EC 2.8.1.2), no gene assigned.

Tyrosine metabolism
- 4-Hydroxy-enol-phenylpyruvate → p-hydroxyphenylpyruvate in the cytosol. 3-(4-Hydroxyphenyl)pyruvate keto-enol-isomerase (EC 5.3.2.1), no gene assigned.
- NADH + H+ + 3,4-Dihydroxymandelaldehyde → NAD + 3,4-Dihydroxyphenylethyleneglycol in the cytosol. 3,4-Dihydroxyphenylethyleneglycol:NAD+ oxidoreductase (EC 1.1.1.1), no gene assigned.

superpathway of seleno-compound metabolism
- O-Acetyl-L-serine + Selenide ⇌ Acetate + H+ + Selenocysteine in the cytosol. O3-Acetyl-L-serine acetate-lyase (adding hydrogen sulfide) (EC 2.5.1.47), no gene assigned.

Caprolactam degradation
- H2O + 2-Oxepanone → H+ + 6-Hydroxyhexanoate in the cytosol. epsilon-Caprolactone lactonohydrolase (EC 3.1.1.17), no gene assigned.

enterobacterial common antigen biosynthesis
- 2-Oxoglutarate + dTDP-4-amino-4,6-dideoxy-D-galactose → L-Glutamate + dTDP-4-oxo-6-deoxy-D-glucose in the cytosol. dTDP-4-amino-4,6-dideoxy-D-galactose:2-oxoglutarate aminotransferase (EC 2.6.1.59, 2.6.1.33), no gene assigned.

Ether lipid metabolism
- H2O + 2-Acetyl-1-alkyl-sn-glycero-3-phosphocholine → Acetate + H+ + 1-Alkyl-sn-glycero-3-phosphocholine in the cytosol. 1-Alkyl-2-acetyl-sn-glycero-3-phosphocholine acetohydrolase (EC 3.1.1.47), no gene assigned.
- Acyl-CoA + 1-Alkyl-sn-glycero-3-phosphate → CoA + 2-Acyl-1-alkyl-sn-glycero-3-phosphate in the cytosol. Acetyl-CoA:1-alkyl-sn-glycero-3-phosphate 2-O-acetyltransferase (EC 2.3.1.51), no gene assigned.

lactose degradation II
- H2O + 3-Ketolactose → beta-D-Glucose + 3-Keto-beta-D-galactose in the cytosol. 3-Ketolactose galactohydrolase (EC 3.2.1.23), no gene assigned.

Phenylpropanoid biosynthesis
- H2O + beta-D-Glucosyl-2-coumarinate → D-Glucose + 2-Coumarinate in the cytosol. beta-D-Glucosyl-2-coumarinate glucohydrolase (EC 3.2.1.21), no gene assigned.
- S-Adenosyl-L-methionine + 5-Hydroxyferuloyl-CoA ⇌ S-Adenosyl-homocysteine + H+ + Sinapoyl-CoA in the cytosol. S-adenosyl-L-methionine:caffeoyl-CoA 3-O-methyltransferase (EC 2.1.1.104), no gene assigned.

Chlorocyclohexane and chlorobenzene degradation
- H2O + Chloroacetic acid ⇌ H+ + Cl- + Glycolate in the cytosol. Chloroacetic acid halidohydrolase (EC 3.8.1.2, 3.8.1.3), no gene assigned.

acetyl-CoA fermentation to butanoate II
- NADPH + H+ + Acetoacetyl-CoA → NADP + 3-Hydroxybutanoyl-CoA in the cytosol. (S)-3-Hydroxybutanoyl-CoA:NADP+ oxidoreductase (EC 1.1.1.157), no gene assigned.

Butirosin and neomycin biosynthesis
- NADH + FMN + H+ → NAD + FMNH2 in the cytosol. FMNH2:NAD+ oxidoreductase (EC 1.5.1.29), no gene assigned.
- NADPH + FMN + H+ → NADP + FMNH2 in the cytosol. FMNH2:NADP+ oxidoreductase (EC 1.5.1.29), no gene assigned.

Biosynthesis of ansamycins
- ribose-5-phosphate + Aminofructose 6-phosphate → Sedoheptulose7-phosphate + Iminoerythrose 4-phosphate in the cytosol. sedoheptulose-7-phosphate:D-glyceraldehyde-3-phosphate (EC 2.2.1.1), no gene assigned.

Naphthalene degradation
- NADH + H+ + 1-Naphthaldehyde → NAD + 1-Naphthalenemethanol in the cytosol. alcohol:NAD+ oxidoreductase (EC 1.1.1.1), no gene assigned.
- NADH + H+ + 2-Naphthaldehyde → NAD + (2-Naphthyl)methanol in the cytosol. alcohol:NAD+ oxidoreductase (EC 1.1.1.1), no gene assigned.

Metabolism of xenobiotics by cytochrome P450
- NADP + 1,2-Dihydronaphthalene-1,2-diol → NADPH + H+ + 1,2-Naphthalenediol in the cytosol. 1,2-Dihydronaphthalene-1,2-diol dehydrogenase (EC 1.3.1.20), no gene assigned.

colanic acid building blocks biosynthesis
- GDP-4-dehydro-D-rhamnose ⇌ GDP-4-keto-6-L-deoxygalactose in the cytosol. rxn04865 (EC 1.1.1.271), no gene assigned.

adenosylcobalamin biosynthesis II (aerobic)
- S-Adenosyl-homocysteine + H+ + Precorrin 2 → S-Adenosyl-L-methionine + Precorrin 1 in the cytosol. S-adenosyl-L-methionine:precorrin-1 C-methyltransferase (EC 2.1.1.107), no gene assigned.
- S-Adenosyl-homocysteine + H+ + Precorrin 1 → S-Adenosyl-L-methionine + UroporphyrinogenIII in the cytosol. S-adenosyl-L-methionine:uroporphyrinogen-III C-methyltransferase (EC 2.1.1.107), no gene assigned.

kojibiose degradation
- Phosphate + H+ + 2-alpha-D-Glucosyl-D-glucose ⇌ D-Glucose + beta-D-Glucose 1-phosphate in the cytosol. 2-alpha-D-glucosyl-D-glucose:phosphate beta-D-glucosyltransferase (EC 2.4.1.230), no gene assigned.

tetrahydropteridine recycling
- NAD + Tetrahydropteridine → NADH + H+ + Dihydropteridine in the cytosol. 5,6,7,8-tetrahydropteridine:NADH+ oxidoreductase (EC 1.5.1.34), no gene assigned.
- NADP + Tetrahydropteridine → NADPH + H+ + Dihydropteridine in the cytosol. 5,6,7,8-tetrahydropteridine:NADPH+ oxidoreductase (EC 1.5.1.34), no gene assigned.

long-chain fatty acid activation
- ATP + CoA + H+ + Myristic acid → PPi + AMP + Myristoyl-CoA in the cytosol. fatty-acid--CoA ligase (tetradecanoate) (EC 6.2.1.3), no gene assigned.

N-Glycan biosynthesis
- GDP-mannose + Dolichyl phosphate ⇌ GDP + Dolichyl phosphate D-mannose in the cytosol. GDPmannose:dolichyl-phosphate O-beta-D-mannosyltransferase (EC 2.4.1.83), no gene assigned.

S-adenosyl-L-methionine cycle I
- S-Ribosylhomocysteine → Homocysteine + 4-5-dihydroxy-2-3-pentanedione in the cytosol. S-(5-deoxy-D-ribos-5-yl)-L-homocysteine homocysteine-lyase (EC 4.4.1.21), no gene assigned.

Glycosphingolipid biosynthesis - ganglio series
- H2O + GM1 → Galactose + GM2 in the cytosol. D-Galactosyl-N-acetyl-D-galactosaminyl-(N-acetylneuraminyl)-D- (EC 3.2.1.23), no gene assigned.
- H2O + GM2 → N-Acetyl-D-chondrosamine + GM3 in the cytosol. N-Acetyl-D-galactosaminyl-(N-acetylneuraminyl)-D-galactosyl-D- (EC 3.2.1.52), no gene assigned.

UREA CYCLE
- 2 ATP + NH3 + H2CO3 → 2 ADP + Phosphate + H+ + Carbamoylphosphate in the cytosol. rxn07456 (EC 6.3.5.5), no gene assigned.

Biosynthesis of unsaturated fatty acids
- NADPH + H+ + 3-Oxostearoyl-CoA → NADP + 3-Hydroxystearoyl-CoA in the cytosol. rxn07573 (EC 1.1.1.-), no gene assigned.

Aminobenzoate degradation
- Acetyl-CoA + 3-Hydroxy-5-oxohexanoate ⇌ Acetate + 3-Hydroxy-5-oxohexanoyl-CoA in the cytosol. 3-hydroxy-5-oxohexanoyl-CoA:acetate CoA-transferase (EC 2.8.3.8), no gene assigned.

Geraniol degradation
- 3-Hydroxy-3-(4-methylpent-3-en-1-yl)glutaryl-CoA ⇌ Acetate + 7-Methyl-3-oxo-6-octenoyl-CoA in the cytosol. 3-hydroxy-3-(4-methylpent-3-en-1-yl)glutaryl-CoA acetate-lyase (EC 4.1.99.-, 4.1.3.26), no gene assigned.

superpathway of cytosolic glycolysis (plants), pyruvate dehydrogenase and TCA cycle
- NAD + CoA + 2-Oxoglutarate → NADH + CO2 + Succinyl-CoA in the cytosol. 2-Oxogluterate dehydrogenase (EC 1.2.4.2, 1.8.1.4, 2.3.1.61), no gene assigned.

superpathway of branched chain amino acid biosynthesis
- NADPH + H+ + 2-Aceto-2-hydroxybutanoate → NADP + 2,3-Dihydroxy-3-methylvalerate in the cytosol. ketol-acid reductoisomerase (2-Acetolactate) (EC 1.1.1.86), no gene assigned.

superpathway of phospholipid biosynthesis I (bacteria)
- Glycerol-3-phosphate + strcoa → CoA + 1-octadecanoyl-sn-glycerol 3-phosphate in the cytosol. stearoyl-glycerol-3-phosphate O-acyltransferase (EC 2.3.1.15), no gene assigned.

Flavone and flavonol biosynthesis
- H2O + Luteolin 7-O-[beta-D-glucuronosyl-(1->2)-beta-D-glucuronide]-4'-O-beta-D- glucuronide → Glucuronate + Luteolin 7-O-beta-D-diglucuronide in the cytosol. beta-D-glucuronoside glucuronosohydrolase (EC 3.2.1.31), no gene assigned.

Lipoic acid metabolism
- 2 S-Adenosyl-L-methionine + 2 S + Protein N6-(octanoyl)lysine → 2 L-Methionine + 2 5'-Deoxyadenosine + Protein N6-(lipoyl)lysine in the cytosol. protein N6-(octanoyl)lysine:sulfur sulfurtransferase (EC 2.8.1.8), no gene assigned.

sulfide oxidation III (persulfide dioxygenase)
- H2O + O2 + S-Sulfanylglutathione → GSH + Sulfite in the cytosol. S-sulfanylglutathione:oxygen oxidoreductase (EC 1.13.11.18), no gene assigned.

Chloroalkane and chloroalkene degradation
- NAD + trans-3-Chloro-2-propene-1-ol ⇌ NADH + H+ + 3-Chloroallyl aldehyde in the cytosol. trans-3-Chloro-2-propene-1-ol:NAD+ oxidoreductase (EC 1.1.1.1), no gene assigned.
- NAD + cis-3-Chloro-2-propene-1-ol ⇌ NADH + H+ + cis-3-Chloroallyl aldehyde in the cytosol. cis-3-Chloro-2-propene-1-ol:NAD+ oxidoreductase (EC 1.1.1.1), no gene assigned.

Polyketide sugar unit biosynthesis
- NADPH + H+ + dTDP-3,4-dioxo-2,6-dideoxy-D-glucose ⇌ NADP + dTDP-4-oxo-2,6-dideoxy-D-glucose in the cytosol. dTDP-4-oxo-2,6-dideoxy-D-glucose:NADP+ 3-oxidoreductase (EC 1.1.1.-), no gene assigned.

ATP biosynthesis
- ADP [cytosol] + Phosphate [cytosol] + 4 H+ [extracellularC] → H2O [cytosol] + ATP [cytosol] + 3 H+ [cytosol]. ATP synthase (four protons for one ATP) (periplasm) (EC 3.6.3.14, 7.1.2.2), no gene assigned.

L-leucine degradation I
- ADP + Phosphate + Isovaleryl-CoA → ATP + CoA + Isovaleric acid in the cytosol. 4-Methyl-2-oxopentanoate:NAD+ oxidoreductase (EC 1.2.1.25), no gene assigned.